Glutathione metabolism in Bifidobacterium adolescentis (strain ATCC 15703 / DSM 20083 / NCTC 11814 / E194a)
Subsystem of Path2Models BMID000000141981, a genome-scale metabolic model of Bifidobacterium adolescentis (strain ATCC 15703 / DSM 20083 / NCTC 11814 / E194a). It holds 11 reactions and 12 genes.
The model assigns no subsystems; reactions are grouped by the KEGG pathway of their KEGG reaction, so a group may be only a fragment of its pathway. Arrows are two-way because the pipeline did not curate directions.

1. 6-phospho-D-gluconate:NADP+ 2-oxidoreductase (decarboxylating) (MNXR2793_i), EC 1.1.1.-, 1.1.1.44
   CO(2) + D-ribulose 5-phosphate(2-) + NADPH <-> 6-phosphonatooxy-D-gluconate + NADP(+)  (intracellular)
   Genes: gnd [BAD_0197] or gndA [BAD_0628] or MetaCyc_GHPT_660_MONOMER or MetaCyc_GHPT_205_MONOMER

2. D-glucose-6-phosphate:NADP+ 1-oxidoreductase (MNXR2456_i), EC 1.1.1.49
   H(+) + 6-O-phosphono-D-glucono-1,5-lactone + NADPH <-> NADP(+) + beta-D-glucose 6-phosphate(2-)  (intracellular)
   Genes: zwf [BAD_0631] or MetaCyc_GHPT_663_MONOMER

3. Isocitrate:NADP+ oxidoreductase (decarboxylating) (MNXR31729_i), EC 1.1.1.42
   CO(2) + 2-oxoglutarate + NADPH <-> NADP(+) + isocitrate(3-)  (intracellular)
   Genes: BAD_RS04140 [BAD_0776]

4. R04951 (MNXR15854_i), EC 3.4.11.1, 3.4.11.2, 3.4.11.23, 3.4.13.-
   H2O + R-S-Cysteinylglycine <-> S-alkyl-L-cysteine + glycine  (intracellular)
   Genes: pepN [BAD_1295]

5. L-cysteinylglycine dipeptidase (MNXR718_i), EC 3.4.11.1, 3.4.11.2, 3.4.11.23, 3.4.13.-, 3.4.13.18, 3.4.13.3
   H2O + L-cysteinylglycine <-> glycine + L-cysteine zwitterion  (intracellular)
   Genes: pepN [BAD_1295]

6. L-glutamate:L-cysteine gamma-ligase (ADP-forming) (MNXR32879_i), EC 6.3.2.2
   H(+) + L-gamma-glutamyl-L-cysteinate(1-) + ADP + phosphate <-> ATP + L-cysteine zwitterion + L-glutamate  (intracellular)
   Genes: BAD_RS06410 [BAD_1213] or MetaCyc_GHPT_1261_MONOMER

7. 5-oxo-L-proline amidohydrolase (ATP-hydrolysing) (MNXR33124_i), EC 3.5.2.9
   2 H2O + ATP + 5-oxo-L-prolinate <-> H(+) + ADP + L-glutamate + phosphate  (intracellular)

8. gamma-L-glutamyl-L-cysteine:glycine ligase (ADP-forming) (MNXR2832_i), EC 6.3.2.3
   H(+) + glutathione + ADP + phosphate <-> glycine + ATP + L-gamma-glutamyl-L-cysteinate(1-)  (intracellular)

9. (5-L-Glutamyl)-L-amino-acid 5-glutamyltransferase (cyclizing) (MNXR54280_i), EC 2.3.2.4
   H(+) + an L-amino acid + 5-oxo-L-prolinate <-> 5-L-glutamyl amino acid  (intracellular)

10. glutathione:L-amino-acid 5-glutamyltransferase (MNXR54737_i), EC 2.3.2.2
   H(+) + an L-amino acid + glutathione <-> 5-L-glutamyl amino acid + L-cysteinylglycine  (intracellular)
   Genes: MetaCyc_GHPT_457_MONOMER

11. S-adenosylmethioninamine:putrescine 3-aminopropyltransferase (MNXR4892_i), EC 2.5.1.16
   H(+) + spermidine(3+) + 5'-S-methyl-5'-thioadenosine <-> putrescine + S-adenosylmethioninaminium  (intracellular)
   Genes: MetaCyc_GHPT_1324_MONOMER